# Cardiolipin Biosynthesis CL(i-12:0/i-15:0/i-17:0/i-18:0) (SMP0052242, PW053150)

Organism: Homo sapiens
Category: Disease

## Reactions
1. NADH + Dihydroxyacetone phosphate + Hydrogen Ion => NAD + Glycerol 3-phosphate; catalysed by Glycerol-3-phosphate dehydrogenase [NAD(+)], cytoplasmic (GPD1)
2. Isododecanoyl-CoA + Glycerol 3-phosphate => Coenzyme A + LPA(i-12:0/0:0); catalysed by Glycerol-3-phosphate acyltransferase 1, mitochondrial (GPAM)
3. LPA(i-12:0/0:0) + Isopentadecanoyl-CoA => Coenzyme A + PA(i-12:0/i-15:0); catalysed by 1-acyl-sn-glycerol-3-phosphate acyltransferase epsilon (AGPAT5)
4. Cytidine triphosphate + PA(i-12:0/i-15:0) => Pyrophosphate + CDP-DG(i-12:0/i-15:0); catalysed by Phosphatidate cytidylyltransferase 2 (CDS2); EC 2.7.7.41
5. Glycerol 3-phosphate + CDP-DG(i-12:0/i-15:0) => PGP(i-12:0/i-15:0) + Cytidine monophosphate; catalysed by CDP-diacylglycerol--glycerol-3-phosphate 3-phosphatidyltransferase, mitochondrial (PGS1); EC 2.7.8.5
6. PGP(i-12:0/i-15:0) + Water => PG(i-12:0/i-15:0) + Phosphate; catalysed by Phosphatidylglycerophosphatase and protein-tyrosine phosphatase 1 (PTPMT1)
7. CDP-DG(i-17:0/i-18:0) + PG(i-12:0/i-15:0) => Cytidine monophosphate + CL(i-12:0/i-15:0/i-17:0/i-18:0); catalysed by Cardiolipin synthase (CRLS1)

## Linked pathways
Glycolysis via Dihydroxyacetone phosphate

## Proteins
Phosphatidate cytidylyltransferase 2 (CDS2, O95674); Cardiolipin synthase (CRLS1, Q9UJA2); CDP-diacylglycerol--glycerol-3-phosphate 3-phosphatidyltransferase, mitochondrial (PGS1, Q32NB8); Glycerol-3-phosphate acyltransferase 1, mitochondrial (GPAM, Q9HCL2); Glycerol-3-phosphate dehydrogenase [NAD(+)], cytoplasmic (GPD1, P21695); Phosphatidylglycerophosphatase and protein-tyrosine phosphatase 1 (PTPMT1, Q8WUK0); 1-acyl-sn-glycerol-3-phosphate acyltransferase epsilon (AGPAT5, Q9NUQ2)

## Metabolites
CDP-DG(i-12:0/i-15:0); CDP-DG(i-17:0/i-18:0); CL(i-12:0/i-15:0/i-17:0/i-18:0); Coenzyme A; Cytidine monophosphate; Cytidine triphosphate; Dihydroxyacetone phosphate; Glycerol 3-phosphate; Hydrogen Ion; Isododecanoyl-CoA; Isopentadecanoyl-CoA; LPA(i-12:0/0:0); NAD; NADH; PA(i-12:0/i-15:0); PG(i-12:0/i-15:0); PGP(i-12:0/i-15:0); Phosphate; Pyrophosphate; Water

## Description
Cardiolipin (CL) is an important component of the inner mitochondrial membrane where it constitutes about 20% of the total lipid composition. It is essential for the optimal function of numerous enzymes that are involved in mitochondrial energy metabolism. (Wikipedia) Cardiolipin biosynthesis occurs mainly in the mitochondria, but there also exists an alternative synthesis route for CDP-diacylglycerol that takes place in the endoplasmic reticulum. This second route may supplement this pathway. All membrane-localized enzymes are coloured dark green in the image. First, dihydroxyacetone phosphate (or glycerone phosphate) from glycolysis is used by the cytosolic enzyme glycerol-3-phosphate dehydrogenase [NAD(+)] to synthesize sn-glycerol 3-phosphate. Second, the mitochondrial outer membrane enzyme glycerol-3-phosphate acyltransferase esterifies an acyl-group to the sn-1 position of sn-glycerol 3-phosphate to form 1-acyl-sn-glycerol 3-phosphate (lysophosphatidic acid or LPA). Third, the enzyme 1-acyl-sn-glycerol-3-phosphate acyltransferase converts LPA into phosphatidic acid (PA or 1,2-diacyl-sn-glycerol 3-phosphate) by esterifying an acyl-group to the sn-2 position of the glycerol backbone. PA is then transferred to the inner mitochondrial membrane to continue cardiolipin synthesis. Fourth, magnesium-dependent phosphatidate cytidylyltransferase catalyzes the conversion of PA into CDP-diacylglycerol. Fifth, CDP-diacylglycerol--glycerol-3-phosphate 3-phosphatidyltransferase synthesizes phosphatidylglycerophosphate (PGP). Sixth, phosphatidylglycerophosphatase and protein-tyrosine phosphatase dephosphorylates PGP to form phosphatidylglycerol (PG). Last, cardiolipin synthase catalyzes the synthesis of cardiolipin by transferring a phosphatidyl group from a second CDP-diacylglycerol to PG. It requires a divalent metal cation cofactor. Newly synthesized cardiolipins undergo remodeling, a process carried out by the enzyme tafazzin. A mutated tafazzin gene disrupts this post-synthetic remodeling and causes Barth syndrome (BTHS), an X-linked human disease (PMID: 16973164). BTHS patients seem to lack acyl specificity and consequently, many potential cardiolipin species can exist (PMID: 16226238).

## References
PMID 16678169, PMID 21173190, PMID 22409430, PMID 18238778, PMID 16460752, PMID 24549054, PMID 7772607, PMID 14702039, PMID 17974005